462367.0 (lanl/friendlyNets): Pantothenate and CoA biosynthesis
Organism: Flavisolibacter ginsengisoli
14 reactions and 8 genes.
The model file names no subsystems; reactions are grouped by the subsystem or pathway that their identifiers have in BiGG, VMH, KEGG or MetaCyc, so a group may be only a fragment of its pathway.

reaction | equation | compartment | EC | gene rule | PMID
ATP:pantothenate 4'-phosphotransferase | PAN + ATP => ADP + H+ + 4-phosphopantothenate | cytosol | 2.7.1.33 | SHF92579.1 | -
(R)-4'-Phosphopantothenate:L-cysteine ligase | CTP + L-Cysteine + 4-phosphopantothenate => (R)-4'-Phosphopantothenoyl-L-cysteine + PPi + CMP + 2 H+ | cytosol | 6.3.2.5 | SHF88964.1 | -
N-[(R)-4'-Phosphopantothenoyl]-L-cysteine carboxy-lyase | H+ + (R)-4'-Phosphopantothenoyl-L-cysteine => CO2 + Phosphopantetheine | cytosol | 4.1.1.36 | SHF88964.1 | -
ATP:pantetheine-4'-phosphate adenylyltransferase | Phosphopantetheine + ATP => PPi + Dephospho-CoA | cytosol | 2.7.7.3 | SHF41910.1 | -
ATP:dephospho-CoA 3'-phosphotransferase | Dephospho-CoA + ATP => ADP + CoA + H+ | cytosol | 2.7.1.24 | SHF46487.1 | -
(R)-4'-Phosphopantothenate:L-cysteine ligase | ATP + L-Cysteine + 4-phosphopantothenate => PPi + AMP + 2 H+ + (R)-4'-Phosphopantothenoyl-L-cysteine | cytosol | 6.3.2.5, 6.3.2.51 | SHF88964.1 | -
ATP:pantothenate 4'-phosphotransferase | N-Pantothenoylcysteine + ATP => ADP + H+ + (R)-4'-Phosphopantothenoyl-L-cysteine | cytosol | 2.7.1.33 | SHF92579.1 | -
ATP:pantothenate 4'-phosphotransferase | Pantetheine + ATP => ADP + H+ + Phosphopantetheine | cytosol | 2.7.1.33, 2.7.1.34 | SHF92579.1 | -
2,3-Dihydroxy-3-methylbutanoate:NADP+ oxidoreductase (isomerizing) | ALCTT + NADPH + H+ <=> NADP + 2,3-Dihydroxy-isovalerate | cytosol | 1.1.1.86 | SHF10159.1 | -
2,3-Dihydroxy-3-methylbutanoate hydro-lyase | 2,3-Dihydroxy-isovalerate => 3-Methyl-2-oxobutanoate + H2O | cytosol | 4.2.1.9 | SHF10062.1 | -
5,10-Methylenetetrahydrofolate:3-methyl-2-oxobutanoate hydroxymethyltransferase | H2O + 3-Methyl-2-oxobutanoate + 5-10-Methylenetetrahydrofolate <=> 2-Dehydropantoate + Tetrahydrofolate | cytosol | 2.1.2.11 | SHE92514.1 | -
(R)-Pantoate:NADP+ 2-oxidoreductase | NADPH + H+ + 2-Dehydropantoate => NADP + Pantoate | cytosol | 1.1.1.169 | - | -
[Acyl-carrier-protein] 4'-pantetheine-phosphohydrolase | H2O + ACP => apo-ACP + 2 H+ + Phosphopantetheine | cytosol | 3.1.4.14 | SHF50881.1 | -
CoA:apo-[acyl-carrier-protein] pantetheinephosphotransferase | CoA + apo-ACP => Adenosine 3-5-bisphosphate + ACP | cytosol | 2.7.8.-, 2.7.8.7 | - | -

Genes: SHF88964.1, SHF10062.1, SHF46487.1, SHF41910.1, SHF50881.1, SHF92579.1, SHE92514.1, SHF10159.1